Tyrosine, Tryptophan, and Phenylalanine Metabolism in an organism or community that the file does not name
Subsystem of SRR9220250.asm1 (Gibbons-Lab/2021_microbiome_course_data), a genome-scale metabolic model of an organism or community that the file does not name. It holds 22 reactions and 24 genes.
The model file names no subsystems; reactions are grouped by the subsystem or pathway that their identifiers have in BiGG, VMH, KEGG or MetaCyc, so a group may be only a fragment of its pathway.

reaction | equation | compartment | EC | gene rule | PMID
3-deoxy-D-arabino-heptulosonate 7-phosphate synthetase | D-Erythrose 4-phosphate + H2O + Phosphoenolpyruvate => 2-Dehydro-3-deoxy-D-arabino-heptonate 7-phosphate + Phosphate | cytosol | 2.5.1.54 | k141_50_107 or k141_50_108 | -
3-dehydroquinate synthase | 2-Dehydro-3-deoxy-D-arabino-heptonate 7-phosphate => 3-Dehydroquinate + Phosphate | cytosol | 4.2.3.4 | k141_67_27 | -
3-dehydroquinate dehydratase, irreversible | 3-Dehydroquinate => 3-Dehydroshikimate + H2O | cytosol | 4.2.1.10 | k141_39_11 or k141_67_27 or k141_67_28 | -
Shikimate dehydrogenase | 3-Dehydroshikimate + H+ + NADPH <=> NADP+ + Shikimate | cytosol | 1.1.1.25, 1.1.1.282 | k141_61_4 or k141_67_27 | -
Shikimate kinase | ATP + Shikimate => ADP + H+ + Shikimate 5-phosphate | cytosol | 2.7.1.71 | k141_67_27 | -
3-phosphoshikimate 1-carboxyvinyltransferase | Phosphoenolpyruvate + Shikimate 5-phosphate <=> 5-O-(1-Carboxyvinyl)-3-phosphoshikimate + Phosphate | cytosol | 2.5.1.19 | k141_18_5 or k141_67_27 | -
Chorismate synthase | 5-O-(1-Carboxyvinyl)-3-phosphoshikimate => Chorismate + Phosphate | cytosol | 4.2.3.5 | k141_67_26 | -
Anthranilate synthase | Chorismate + L-Glutamine => Anthranilate + L-Glutamate + H+ + Pyruvate | cytosol | 4.1.3.27 | k141_10_15 or k141_38_20 or (k141_10_15 and k141_22_24) or (k141_10_15 and k141_38_20) | -
Anthranilate phosphoribosyltransferase | Anthranilate + 5-Phospho-alpha-D-ribose 1-diphosphate => Diphosphate + N-(5-Phospho-D-ribosyl)anthranilate | cytosol | 2.4.2.18 | k141_10_15 or k141_22_24 or k141_38_20 | -
Phosphoribosylanthranilate isomerase (irreversible) | N-(5-Phospho-D-ribosyl)anthranilate => 1-(2-Carboxyphenylamino)-1-deoxy-D-ribulose 5-phosphate | cytosol | 5.3.1.24 | k141_1_42 | -
Indole-3-glycerol-phosphate synthase | 1-(2-Carboxyphenylamino)-1-deoxy-D-ribulose 5-phosphate + H+ => C'-(3-Indolyl)-glycerol 3-phosphate + CO2 + H2O | cytosol | 4.1.1.48 | k141_38_20 or k141_59_5 | -
Tryptophan synthase (indoleglycerol phosphate) | C'-(3-Indolyl)-glycerol 3-phosphate + L-Serine => Glyceraldehyde 3-phosphate + H2O + L-Tryptophan | cytosol | 4.2.1.20 | k141_59_5 or k141_59_6 or (k141_59_5 and k141_59_6) | -
Tryptophan synthase (indoleglycerol phosphate) | C'-(3-Indolyl)-glycerol 3-phosphate => Glyceraldehyde 3-phosphate + Indole | cytosol | 4.1.2.8, 4.2.1.20 | k141_59_5 or k141_59_6 or (k141_59_5 and k141_59_6) | -
Tryptophan synthase (indole) | Indole + L-Serine => H2O + L-Tryptophan | cytosol | 4.2.1.122, 4.2.1.20 | k141_59_5 or (k141_59_5 and k141_59_6) | -
Phenylalanine transaminase | 2-Oxoglutarate + L-Phenylalanine <=> L-Glutamate + Phenylpyruvate | cytosol | 2.6.1.1, 2.6.1.5, 2.6.1.57, 2.6.1.9 | k141_17_29 or k141_26_20 or k141_27_25 or k141_61_12 or k141_89_21 or k141_90_150 | -
Tyrosine transaminase | 2-Oxoglutarate + L-Tyrosine <=> 3-(4-Hydroxyphenyl)pyruvate + L-Glutamate | cytosol | 2.6.1.1, 2.6.1.5, 2.6.1.57, 2.6.1.9 | k141_17_29 or k141_26_20 or k141_27_25 or k141_61_12 or k141_89_21 | -
Tyrosine transaminase  irreversible | 3-(4-Hydroxyphenyl)pyruvate + L-Glutamate => 2-Oxoglutarate + L-Tyrosine | cytosol | 2.6.1.1, 2.6.1.5, 2.6.1.57, 2.6.1.9 | k141_27_25 or k141_90_150 | -
Chorismate mutase | Chorismate => Prephenate | cytosol | 5.4.99.5 | k141_50_25 | -
Prephenate dehydrogenase | NAD+ + Prephenate => 3-(4-Hydroxyphenyl)pyruvate + CO2 + NADH | cytosol | 1.3.1.12 | k141_50_25 or k141_81_4 | -
Prephenate dehydratase | H+ + Prephenate => CO2 + H2O + Phenylpyruvate | cytosol | 4.2.1.51, 4.2.1.91 | k141_81_5 | -
Indole 3 pyruvate decarboxylase | H+ + Indolepyruvate <=> CO2 + Indole 3 acetaldehyde | cytosol | 4.1.1.43, 4.1.1.74 | - | -
Aldehyde dehydrogenase  indole 3 acetaldehyde  NADP | H2O + Indole 3 acetaldehyde + NADP+ => 2 H+ + Indole 3 acetate + NADPH | cytosol | 1.2.1.5 | k141_90_131 | -

Genes: k141_90_131, k141_10_15, k141_22_24, k141_38_20, k141_50_25, k141_67_26, k141_50_107, k141_50_108, k141_67_27, k141_39_11, k141_67_28, k141_59_5, k141_17_29, k141_26_20, k141_27_25, k141_61_12, k141_89_21, k141_90_150, k141_81_4, k141_81_5, k141_1_42, k141_18_5, k141_61_4, k141_59_6